KBase model GCF_001305595.1: D-Glutamine and D-glutamate metabolism
Organism: Azospirillum thiophilum
3 reactions and 3 genes.
The model file names no subsystems; reactions are grouped by the subsystem or pathway that their identifiers have in BiGG, VMH, KEGG or MetaCyc, so a group may be only a fragment of its pathway.

reaction | equation | compartment | EC | gene rule | PMID
UDP-N-acetylmuramate:L-alanine ligase (ADP-forming) | ATP + L-Alanine + UDP-MurNAc → ADP + Phosphate + H+ + UDP-N-acetylmuramoyl-L-alanine | cytosol | 6.3.2.8 | AL072_RS08515 | -
UDP-N-acetylmuramoyl-L-alanine:D-glutamate ligase(ADP-forming) | ATP + D-Glutamate + UDP-N-acetylmuramoyl-L-alanine → ADP + Phosphate + H+ + UDP-N-acetylmuramoyl-L-alanyl-D-glutamate | cytosol | 6.3.2.9 | AL072_RS08535 | -
glutamate racemase | L-Glutamate ⇌ D-Glutamate | cytosol | 5.1.1.3 | AL072_RS07995 | -

Genes: AL072_RS08515, AL072_RS08535, AL072_RS07995